A KEGG organism pathway
Organism: Deinococcus puniceus (Prokaryotes > Bacteria > Deinococcota > Deinococcus) (part 6 of 6)
Derived from the reference map by orthology, which does not show that the pathway is active here.

## Further reactions
* Maltose <=> D-Glucose. Amylose + n D-Glucose <=> n Maltose (R05196, EC 2.4.1.25). Catalysed by 4-alpha-glucanotransferase: SU48_06925.
* 4a-Hydroxytetrahydrobiopterin <=> Dihydrobiopterin. 4a-Hydroxytetrahydrobiopterin <=> Dihydrobiopterin + H2O (R04734, EC 4.2.1.96). Catalysed by 4a-hydroxytetrahydrobiopterin dehydratase: SU48_03640.
* Naringenin <=> Naringenin 7-O-beta-D-glucoside. Naringenin 7-O-beta-D-glucoside + H2O <=> Naringenin + beta-D-Glucose (R13081, EC 3.2.1.21). Catalysed by beta-glucosidase: SU48_13250.
* (S)-4-Hydroxymandelonitrile <=> Dhurrin. Dhurrin + H2O <=> (S)-4-Hydroxymandelonitrile + beta-D-Glucose (R10035, EC 3.2.1.21). Catalysed by beta-glucosidase: SU48_13250.
* Reduced FMN <=> Prenylated FMNH2. Dimethylallyl phosphate + Reduced FMN <=> Prenylated FMNH2 + Orthophosphate (R11225, EC 2.5.1.129). Catalysed by flavin prenyltransferase: SU48_01130.
* D-Galacturonate <=> D-Galactaro-1,5-lactone. D-Galacturonate + NAD+ <=> D-Galactaro-1,5-lactone + NADH + H+ (R10841, EC 1.1.1.203). Catalysed by uronate dehydrogenase: SU48_11115.
* Molybdoenzyme molybdenum cofactor <=> Guanylyl molybdenum cofactor. Molybdoenzyme molybdenum cofactor + GTP <=> Guanylyl molybdenum cofactor + Diphosphate (R11581, EC 2.7.7.77). Catalysed by molybdenum cofactor guanylyltransferase: SU48_13490.
* Propanoate <=> Propanoyl-CoA. ATP + Propanoate + CoA <=> AMP + Diphosphate + Propanoyl-CoA (R00925, EC 6.2.1.1). Catalysed by acetyl-CoA synthetase: SU48_11620.
* Propanoate <=> Propanoyl phosphate. ATP + Propanoate <=> ADP + Propanoyl phosphate (R01353, EC 2.7.2.1). Catalysed by acetate kinase: SU48_02225.
* D-Tagatose 6-phosphate <=> D-Tagatose 1,6-bisphosphate. D-Tagatose 6-phosphate + ATP <=> D-Tagatose 1,6-bisphosphate + ADP (R03236, EC 2.7.1.11). Catalysed by 6-phosphofructokinase 1: SU48_06810.
* D-Tagatose 6-phosphate <=> D-Tagatose 1,6-bisphosphate. CTP + D-Tagatose 6-phosphate <=> CDP + D-Tagatose 1,6-bisphosphate (R03237, EC 2.7.1.11). Catalysed by 6-phosphofructokinase 1: SU48_06810.
* D-Tagatose 6-phosphate <=> D-Tagatose 1,6-bisphosphate. UTP + D-Tagatose 6-phosphate <=> UDP + D-Tagatose 1,6-bisphosphate (R03238, EC 2.7.1.11). Catalysed by 6-phosphofructokinase 1: SU48_06810.
* D-Tagatose 6-phosphate <=> D-Tagatose 1,6-bisphosphate. ITP + D-Tagatose 6-phosphate <=> IDP + D-Tagatose 1,6-bisphosphate (R03239, EC 2.7.1.11). Catalysed by 6-phosphofructokinase 1: SU48_06810.
* myo-Inositol 4-phosphate <=> myo-Inositol. myo-Inositol 4-phosphate + H2O <=> myo-Inositol + Orthophosphate (R01186, EC 3.1.3.25). Catalysed by myo-inositol-1(or 4)-monophosphatase: SU48_07590.
* Agmatine <=> N-Carbamoylputrescine. Agmatine + H2O <=> N-Carbamoylputrescine + Ammonia (R01416, EC 3.5.3.12). Catalysed by agmatine deiminase: SU48_00160.
* N-Carbamoylputrescine <=> Putrescine. N-Carbamoylputrescine + H2O <=> Putrescine + CO2 + Ammonia (R01152, EC 3.5.1.53). Catalysed by N-carbamoylputrescine amidase: SU48_00180.
* 4-Aminobutyraldehyde <=> 4-Aminobutanoate. 4-Aminobutyraldehyde + NADP+ + H2O <=> 4-Aminobutanoate + NADPH + H+ (R01986, EC 1.2.1.3). Catalysed by aldehyde dehydrogenase (NAD+): SU48_13485.
* 4-Aminobutyraldehyde <=> 4-Aminobutanoate. 4-Aminobutyraldehyde + NAD+ + H2O <=> 4-Aminobutanoate + NADH + H+ (R02549, EC 1.2.1.3). Catalysed by aldehyde dehydrogenase (NAD+): SU48_13485.
* Agmatine <=> N1-[(S)-3-amino-3-carboxypropyl]agmatine. N1-[(S)-3-amino-3-carboxypropyl]agmatine + NADP+ + H2O <=> Agmatine + L-Aspartate 4-semialdehyde + NADPH + H+ (R13291, EC 1.5.1.55). Catalysed by carboxyaminopropylagmatine dehydrogenase: SU48_08365.
* N1-[(S)-3-amino-3-carboxypropyl]agmatine <=> N1-(3-Aminopropyl)agmatine. N1-[(S)-3-amino-3-carboxypropyl]agmatine <=> N1-(3-Aminopropyl)agmatine + CO2 (R13284, EC 4.1.1.127). Catalysed by carboxyaminopropylagmatine decarboxylase: SU48_06170.
* 5-Hydroxy-N-formylkynurenine <=> 5-Hydroxykynurenine. 5-Hydroxy-N-formylkynurenine + H2O <=> 5-Hydroxykynurenine + Formate (R04911, EC 3.5.1.9). Catalysed by arylformamidase: SU48_03850.
* L-Glutamate 5-semialdehyde <=> L-Glutamate. L-Glutamate 5-semialdehyde + NAD+ + H2O <=> L-Glutamate + NADH + H+ (R00245, EC 1.2.1.88). Catalysed by 1-pyrroline-5-carboxylate dehydrogenase: SU48_09425, SU48_09475.
* 3'-Phosphoadenylyl sulfate <=> Adenylyl sulfate. 3'-Phosphoadenylyl sulfate + H2O <=> Adenylyl sulfate + Orthophosphate (R00508, EC 3.1.3.7). Catalysed by bifunctional oligoribonuclease and PAP phosphatase NrnA: SU48_06565.
* sn-Glycerol 3-phosphate <=> Glycerone phosphate. sn-Glycerol 3-phosphate + NAD+ <=> Glycerone phosphate + NADH + H+ (R00842, EC 1.1.1.94). Catalysed by glycerol-3-phosphate dehydrogenase (NAD(P)+): SU48_02090.
* sn-Glycerol 3-phosphate <=> Glycerone phosphate. sn-Glycerol 3-phosphate + NADP+ <=> Glycerone phosphate + NADPH + H+ (R00844, EC 1.1.1.94). Catalysed by glycerol-3-phosphate dehydrogenase (NAD(P)+): SU48_02090.
* sn-Glycerol 3-phosphate <=> Glycerol. ATP + Glycerol <=> ADP + sn-Glycerol 3-phosphate (R00847, EC 2.7.1.30). Catalysed by glycerol kinase: glpK (SU48_00205).
* sn-Glycerol 3-phosphate <=> Glycerone phosphate. sn-Glycerol 3-phosphate + FAD <=> Glycerone phosphate + FADH2 (R00848, EC 1.1.5.3). Catalysed by glycerol-3-phosphate dehydrogenase: SU48_00200.
* sn-Glycerol 3-phosphate <=> 1-Acyl-sn-glycerol 3-phosphate. Acyl phosphate + sn-Glycerol 3-phosphate <=> 1-Acyl-sn-glycerol 3-phosphate + Orthophosphate (R12241, EC 2.3.1.275). Catalysed by acyl phosphate:glycerol-3-phosphate acyltransferase: SU48_10760, SU48_13605.
* 1,2-Diacyl-sn-glycerol <=> Phosphatidate. ATP + 1,2-Diacyl-sn-glycerol <=> ADP + Phosphatidate (R02240, EC 2.7.1.107). Catalysed by diacylglycerol kinase (ATP): SU48_05980, SU48_07245, SU48_12160.
* 1,2-Diacyl-sn-glycerol <=> 3-D-Glucosyl-1,2-diacylglycerol. UDP-glucose + 1,2-Diacyl-sn-glycerol <=> UDP + 3-D-Glucosyl-1,2-diacylglycerol (R02689, EC 2.4.1.315, 2.4.1.336). Catalysed by processive 1,2-diacylglycerol beta-glucosyltransferase: SU48_06690; 1,2-diacylglycerol 3-beta-glucosyltransferase: SU48_06345.
* 3-D-Glucosyl-1,2-diacylglycerol <=> Diglucosyldiacylglycerol. 3-D-Glucosyl-1,2-diacylglycerol + UDP-glucose <=> Diglucosyldiacylglycerol + UDP (R04377, EC 2.4.1.315). Catalysed by processive 1,2-diacylglycerol beta-glucosyltransferase: SU48_06690.
* 1,2-Diacyl-sn-glycerol <=> 1,2-Diacyl-3-alpha-D-glucosyl-sn-glycerol. UDP-glucose + 1,2-Diacyl-sn-glycerol <=> UDP + 1,2-Diacyl-3-alpha-D-glucosyl-sn-glycerol (R10850, EC 2.4.1.337). Catalysed by 1,2-diacylglycerol 3-alpha-glucosyltransferase: SU48_07875.
* N-Acetyl-D-glucosamine 6-phosphate <=> D-Glucosamine 6-phosphate. N-Acetyl-D-glucosamine 6-phosphate + H2O <=> D-Glucosamine 6-phosphate + Acetate (R02059, EC 3.5.1.25). Catalysed by N-acetylglucosamine-6-phosphate deacetylase: SU48_11610.
* N-Acetyl-D-glucosamine 6-phosphate <=> N-Acetyl-D-mannosamine 6-phosphate (R02087, EC 5.1.3.9). Catalysed by N-acylglucosamine-6-phosphate 2-epimerase: SU48_07435.
* Globotriaosylceramide <=> Globoside. H2O + Globoside <=> N-Acetyl-D-galactosamine + Globotriaosylceramide (R05963, EC 3.2.1.52). Catalysed by hexosaminidase: SU48_07450.
* GM3 <=> GM2. GM2 + H2O <=> GM3 + N-Acetyl-D-galactosamine (R06004, EC 3.2.1.52). Catalysed by hexosaminidase: SU48_07450.
* Cardiolipin <=> Phosphatidylglycerol. 2 Phosphatidylglycerol <=> Cardiolipin + Glycerol (R07390, EC 2.7.8.-). Catalysed by cardiolipin synthase A/B: SU48_08615.
* D-Glucose 6-phosphate <=> D-Glucose. ATP + D-Glucose <=> ADP + D-Glucose 6-phosphate (R00299, EC 2.7.1.2). Catalysed by glucokinase: SU48_01495.
* D-Glucose 6-phosphate <=> D-Fructose 6-phosphate (R00771, EC 5.3.1.9). Catalysed by glucose-6-phosphate isomerase: pgi.
* Lactosylceramide sulfate <=> Gangliotriaosylceramide-II3 sulfate. Gangliotriaosylceramide-II3 sulfate + H2O <=> Lactosylceramide sulfate + N-Acetyl-D-galactosamine (R12963, EC 3.2.1.52). Catalysed by hexosaminidase: SU48_07450.
* Glutathione <=> Cys-Gly. Glutathione + H2O <=> Cys-Gly + L-Glutamate (R00494, EC 3.4.19.13). Catalysed by gamma-glutamyltranspeptidase / glutathione hydrolase: SU48_06975.
* Glutathione <=> (5-L-Glutamyl)-L-amino acid. Glutathione + L-Amino acid <=> Cys-Gly + (5-L-Glutamyl)-L-amino acid (R01262, EC 2.3.2.2). Catalysed by gamma-glutamyltranspeptidase / glutathione hydrolase: SU48_06975.
* R-S-Glutathione <=> R-S-Cysteinylglycine. R-S-Glutathione + H2O <=> R-S-Cysteinylglycine + L-Glutamate (R03916, EC 2.3.2.2). Catalysed by gamma-glutamyltranspeptidase / glutathione hydrolase: SU48_06975.
* Peptide <=> L-Proline. Peptide + H2O <=> L-Proline + Peptide (R00135, EC 3.4.11.5). Catalysed by proline iminopeptidase: SU48_01165.
* L-Asparagine <=> L-Aspartate. L-Asparagine + H2O <=> L-Aspartate + Ammonia (R00485, EC 3.5.1.1). Catalysed by L-asparaginase: SU48_12575.
* ITP <=> IDP. ITP + H2O <=> IDP + Orthophosphate (R00719, EC 3.6.1.73). Catalysed by inosine/xanthosine triphosphatase: SU48_07480.
* ITP <=> IMP. ITP + H2O <=> IMP + Diphosphate (R00720, EC 3.6.1.66). Catalysed by XTP/dITP diphosphohydrolase: SU48_13195.
* ITP <=> IDP. ATP + IDP <=> ADP + ITP (R00722, EC 2.7.4.6). Catalysed by nucleoside-diphosphate kinase: SU48_08515.
* D-Ribose <=> D-Ribose 5-phosphate. ATP + D-Ribose <=> ADP + D-Ribose 5-phosphate (R01051, EC 2.7.1.15). Catalysed by ribokinase: SU48_05470, SU48_06910.
* ADP-ribose <=> D-Ribose 5-phosphate. ADP-ribose + H2O <=> AMP + D-Ribose 5-phosphate (R01054, EC 3.6.1.13, 3.6.1.-). Catalysed by ADP-ribose diphosphatase: SU48_01275, SU48_11180.
* O-Acetyl-L-homoserine <=> L-Homocysteine. O-Acetyl-L-homoserine + Hydrogen sulfide <=> L-Homocysteine + Acetate (R01287, EC 2.5.1.49). Catalysed by O-acetylhomoserine (thiol)-lyase: SU48_10960, SU48_12070.
* Acyl-[acyl-carrier protein] <=> trans-2,3-Dehydroacyl-[acyl-carrier protein]. Acyl-[acyl-carrier protein] + NADP+ <=> trans-2,3-Dehydroacyl-[acyl-carrier protein] + NADPH + H+ (R01404, EC 1.3.1.10). Catalysed by enoyl-[acyl-carrier protein] reductase I: SU48_00190.
* Cob(I)alamin <=> Cobamide coenzyme. ATP + Cob(I)alamin <=> Triphosphate + Cobamide coenzyme (R01492, EC 2.5.1.17). Catalysed by cob(I)alamin adenosyltransferase: SU48_06920.
* Deoxycytidine <=> dCMP. dCMP + H2O <=> Deoxycytidine + Orthophosphate (R01664, EC 3.1.3.5). Catalysed by 5'-nucleotidase: SU48_06330; 5'/3'-nucleotidase: SU48_01320.
* Deoxycytidine <=> dCMP. ATP + Deoxycytidine <=> ADP + dCMP (R01666, EC 2.7.1.74). Catalysed by deoxyadenosine/deoxycytidine kinase: SU48_00625.
* Butanoylphosphate <=> Butanoic acid. ATP + Butanoic acid <=> ADP + Butanoylphosphate (R01688, EC 2.7.2.7). Catalysed by butyrate kinase: SU48_09900.
* Pyridoxal <=> Pyridoxine. Pyridoxine + NADP+ <=> Pyridoxal + NADPH + H+ (R01708, EC 1.1.1.65). Catalysed by pyridoxine 4-dehydrogenase: SU48_08490.
* Pyridoxal <=> Pyridoxamine. Pyridoxamine + H2O + Oxygen <=> Pyridoxal + Ammonia + Hydrogen peroxide (R01710, EC 1.4.3.5). Catalysed by pyridoxamine 5'-phosphate oxidase: SU48_12775.
* Pyridoxal <=> Pyridoxine. Pyridoxine + Oxygen <=> Pyridoxal + Hydrogen peroxide (R01711, EC 1.4.3.5). Catalysed by pyridoxamine 5'-phosphate oxidase: SU48_12775.
* (R)-S-Lactoylglutathione <=> (R)-Lactate. (R)-S-Lactoylglutathione + H2O <=> Glutathione + (R)-Lactate (R01736, EC 3.1.2.6). Catalysed by hydroxyacylglutathione hydrolase: SU48_00410.
* O-Acetyl-L-homoserine <=> L-Homoserine. Acetyl-CoA + L-Homoserine <=> CoA + O-Acetyl-L-homoserine (R01776, EC 2.3.1.31). Catalysed by homoserine O-acetyltransferase/O-succinyltransferase: SU48_12065.
* O-Acetyl-L-homoserine <=> L-Homocysteine. O-Acetyl-L-homoserine + Thiosulfate + Thioredoxin + H+ <=> L-Homocysteine + Sulfite + Thioredoxin disulfide + Acetate (R02026). Catalysed by O-acetylhomoserine (thiol)-lyase: SU48_10960, SU48_12070.
* Imidazole-4-acetaldehyde <=> Imidazole-4-acetate. Imidazole-4-acetaldehyde + NAD+ + H2O <=> Imidazole-4-acetate + NADH + H+ (R04065, EC 1.2.1.3). Catalysed by aldehyde dehydrogenase (NAD+): SU48_13485.
* Nicotinamide-beta-riboside <=> Nicotinamide. Nicotinamide-beta-riboside + Orthophosphate <=> Nicotinamide + alpha-D-Ribose 1-phosphate (R02294, EC 2.4.2.1). Catalysed by purine-nucleoside phosphorylase: SU48_05305, SU48_08030.
* Nicotinamide-beta-riboside <=> Nicotinamide D-ribonucleotide. Nicotinamide D-ribonucleotide + H2O <=> Nicotinamide-beta-riboside + Orthophosphate (R02323, EC 3.1.3.5). Catalysed by 5'-nucleotidase: SU48_06330; 5'/3'-nucleotidase: SU48_01320.
* Nicotinamide D-ribonucleotide <=> NAD+. ATP + Nicotinamide D-ribonucleotide <=> Diphosphate + NAD+ (R00137, EC 2.7.7.1). Catalysed by HTH-type transcriptional regulator, transcriptional repressor of NAD biosynthesis genes: SU48_10930; bifunctional NMN adenylyltransferase/nudix hydrolase: SU48_06135, SU48_10910.
* Nicotinamide D-ribonucleotide <=> Nicotinamide. Nicotinamide D-ribonucleotide + Diphosphate <=> Nicotinamide + 5-Phospho-alpha-D-ribose 1-diphosphate (R01271, EC 2.4.2.12). Catalysed by nicotinamide phosphoribosyltransferase: SU48_10915.
* Nicotinamide-beta-riboside <=> Nicotinamide D-ribonucleotide. ATP + Nicotinamide-beta-riboside <=> ADP + Nicotinamide D-ribonucleotide (R02324, EC 2.7.1.22). Catalysed by HTH-type transcriptional regulator, transcriptional repressor of NAD biosynthesis genes: SU48_10930.
* Deoxycytidine <=> Deoxyuridine. Deoxycytidine + H2O <=> Deoxyuridine + Ammonia (R02485, EC 3.5.4.5). Catalysed by cytidine deaminase: SU48_06590.
* Deoxyuridine <=> dUMP. ATP + Deoxyuridine <=> ADP + dUMP (R02099, EC 2.7.1.21). Catalysed by thymidine kinase: SU48_11495.
* Deoxyuridine <=> dUMP. dUMP + H2O <=> Deoxyuridine + Orthophosphate (R02102, EC 3.1.3.5). Catalysed by 5'-nucleotidase: SU48_06330; 5'/3'-nucleotidase: SU48_01320.
* Deoxyuridine <=> Uracil. Deoxyuridine + Orthophosphate <=> Uracil + 2-Deoxy-D-ribose 1-phosphate (R02484, EC 2.4.2.2, 2.4.2.1). Catalysed by pyrimidine-nucleoside phosphorylase: deoA; purine-nucleoside phosphorylase: SU48_05305, SU48_08030.
* (R)-S-Lactoylglutathione <=> Methylglyoxal. (R)-S-Lactoylglutathione <=> Glutathione + Methylglyoxal (R02530, EC 4.4.1.5). Catalysed by lactoylglutathione lyase: SU48_03970.
* beta-D-Fructose 6-phosphate <=> alpha-D-Glucose 6-phosphate. alpha-D-Glucose 6-phosphate <=> beta-D-Fructose 6-phosphate (R02740, EC 5.3.1.9). Catalysed by glucose-6-phosphate isomerase: pgi.
* 2-Deoxy-D-ribose 1-phosphate <=> 2-Deoxy-D-ribose 5-phosphate (R02749, EC 5.4.2.7). Catalysed by phosphopentomutase: SU48_03715.
* 2-Deoxy-D-ribose 5-phosphate <=> D-Glyceraldehyde 3-phosphate. 2-Deoxy-D-ribose 5-phosphate <=> D-Glyceraldehyde 3-phosphate + Acetaldehyde (R01066, EC 4.1.2.4). Catalysed by deoxyribose-phosphate aldolase: SU48_06655.
* 2-Deoxy-D-ribose 5-phosphate <=> Deoxyribose. 2-Deoxy-D-ribose 5-phosphate + ADP <=> Deoxyribose + ATP (R02750, EC 2.7.1.15). Catalysed by ribokinase: SU48_05470, SU48_06910.
* 3-Oxoacyl-[acyl-carrier protein] <=> (3R)-3-Hydroxyacyl-[acyl-carrier protein]. (3R)-3-Hydroxyacyl-[acyl-carrier protein] + NADP+ <=> 3-Oxoacyl-[acyl-carrier protein] + NADPH + H+ (R02767, EC 1.1.1.100). Catalysed by 3-oxoacyl-[acyl-carrier protein] reductase: SU48_01735, SU48_11540, SU48_12755.
* (3R)-3-Hydroxyacyl-[acyl-carrier protein] <=> trans-2,3-Dehydroacyl-[acyl-carrier protein]. (3R)-3-Hydroxyacyl-[acyl-carrier protein] <=> trans-2,3-Dehydroacyl-[acyl-carrier protein] + H2O (R10208, EC 4.2.1.59). Catalysed by 3-hydroxyacyl-[acyl-carrier-protein] dehydratase: SU48_06700.
* UDP-N-acetylmuramoyl-L-alanine <=> UDP-N-acetylmuramoyl-L-alanyl-D-glutamate. ATP + UDP-N-acetylmuramoyl-L-alanine + D-Glutamate <=> ADP + Orthophosphate + UDP-N-acetylmuramoyl-L-alanyl-D-glutamate (R02783, EC 6.3.2.9). Catalysed by UDP-N-acetylmuramoylalanine--D-glutamate ligase: SU48_05000.
* UDP-N-acetylmuramoyl-L-alanyl-gamma-D-glutamyl-L-lysine <=> UDPMurNAc(oyl-L-Ala-D-gamma-Glu-L-Lys-D-Ala-D-Ala). ATP + UDP-N-acetylmuramoyl-L-alanyl-gamma-D-glutamyl-L-lysine + D-Alanyl-D-alanine <=> ADP + Orthophosphate + UDPMurNAc(oyl-L-Ala-D-gamma-Glu-L-Lys-D-Ala-D-Ala) (R04573, EC 6.3.2.10). Catalysed by UDP-N-acetylmuramoyl-tripeptide--D-alanyl-D-alanine ligase: SU48_03175.
* UDPMurNAc(oyl-L-Ala-D-gamma-Glu-L-Lys-D-Ala-D-Ala) <=> MurAc(oyl-L-Ala-D-gamma-Glu-L-Lys-D-Ala-D-Ala)-diphospho-undecaprenol. UDPMurNAc(oyl-L-Ala-D-gamma-Glu-L-Lys-D-Ala-D-Ala) + di-trans,poly-cis-Undecaprenyl phosphate <=> UMP + MurAc(oyl-L-Ala-D-gamma-Glu-L-Lys-D-Ala-D-Ala)-diphospho-undecaprenol (R05629, EC 2.7.8.13). Catalysed by phospho-N-acetylmuramoyl-pentapeptide-transferase: mraY.
* MurAc(oyl-L-Ala-D-gamma-Glu-L-Lys-D-Ala-D-Ala)-diphospho-undecaprenol <=> Undecaprenyl-diphospho-N-acetylmuramoyl-(N-acetylglucosamine)-L-alanyl-gamma-D-glutamyl-L-lysyl-D-alanyl-D-alanine. MurAc(oyl-L-Ala-D-gamma-Glu-L-Lys-D-Ala-D-Ala)-diphospho-undecaprenol + UDP-N-acetyl-alpha-D-glucosamine <=> Undecaprenyl-diphospho-N-acetylmuramoyl-(N-acetylglucosamine)-L-alanyl-gamma-D-glutamyl-L-lysyl-D-alanyl-D-alanine + UDP (R05662, EC 2.4.1.227). Catalysed by UDP-N-acetylglucosamine--N-acetylmuramyl-(pentapeptide) pyrophosphoryl-undecaprenol N-acetylglucosamine transferase: SU48_06840.
* XTP <=> Xanthosine 5'-phosphate. XTP + H2O <=> Xanthosine 5'-phosphate + Diphosphate (R02720, EC 3.6.1.66). Catalysed by XTP/dITP diphosphohydrolase: SU48_13195.
* Pantetheine <=> Pantetheine 4'-phosphate. ATP + Pantetheine <=> ADP + Pantetheine 4'-phosphate (R02971, EC 2.7.1.33). Catalysed by type III pantothenate kinase: SU48_03015.
* 3-Mercaptolactate <=> Mercaptopyruvate. 3-Mercaptolactate + NAD+ <=> Mercaptopyruvate + NADH + H+ (R03104, EC 1.1.1.27). Catalysed by L-lactate dehydrogenase: SU48_03300.
* UDP-N-acetylmuramoyl-L-alanine <=> UDP-N-acetylmuramate. ATP + UDP-N-acetylmuramate + L-Alanine <=> ADP + Orthophosphate + UDP-N-acetylmuramoyl-L-alanine (R03193, EC 6.3.2.8). Catalysed by UDP-N-acetylmuramate--alanine ligase: SU48_06835.
* 4-Trimethylammoniobutanal <=> 4-Trimethylammoniobutanoate. 4-Trimethylammoniobutanal + NAD+ + H2O <=> 4-Trimethylammoniobutanoate + NADH + H+ (R03283, EC 1.2.1.3). Catalysed by aldehyde dehydrogenase (NAD+): SU48_13485.
* 2-Carboxy-2,5-dihydro-5-oxofuran-2-acetate <=> 2-Oxo-2,3-dihydrofuran-5-acetate. 2-Carboxy-2,5-dihydro-5-oxofuran-2-acetate <=> 2-Oxo-2,3-dihydrofuran-5-acetate + CO2 (R03470, EC 4.1.1.44). Catalysed by 4-carboxymuconolactone decarboxylase: SU48_10325.
* 2',3'-Cyclic AMP <=> 3'-AMP. 2',3'-Cyclic AMP + H2O <=> 3'-AMP (R03537, EC 3.1.4.16). Catalysed by 2',3'-cyclic-nucleotide 2'-phosphodiesterase / 3'-nucleotidase: cpdB (SU48_05270); 2',3'-cyclic-nucleotide 2'-phosphodiesterase / phosphoenolpyruvate phosphatase: SU48_08795.
* 3'-AMP <=> Adenosine. 3'-AMP + H2O <=> Adenosine + Orthophosphate (R01562, EC 3.1.3.6). Catalysed by 2',3'-cyclic-nucleotide 2'-phosphodiesterase / 3'-nucleotidase: cpdB; 5'/3'-nucleotidase: SU48_01320.
* 2',3'-Cyclic UMP <=> 3'-UMP. 2',3'-Cyclic UMP + H2O <=> 3'-UMP (R03538, EC 3.1.4.16). Catalysed by 2',3'-cyclic-nucleotide 2'-phosphodiesterase / 3'-nucleotidase: cpdB; 2',3'-cyclic-nucleotide 2'-phosphodiesterase / phosphoenolpyruvate phosphatase: SU48_08795.
* 3'-UMP <=> Uridine. 3'-UMP + H2O <=> Uridine + Orthophosphate (R01877, EC 3.1.3.6). Catalysed by 2',3'-cyclic-nucleotide 2'-phosphodiesterase / 3'-nucleotidase: cpdB; 5'/3'-nucleotidase: SU48_01320.
* Carbamate <=> Carbamoyl phosphate. ATP + Carbamate <=> ADP + Carbamoyl phosphate (R01395, EC 6.3.5.5). Catalysed by carbamoyl-phosphate synthase large subunit: carB; carbamoyl-phosphate synthase small subunit: SU48_01960.
* Glutaminyl-tRNA <=> L-Glutamine. ATP + L-Glutamine + tRNA(Gln) <=> AMP + Diphosphate + Glutaminyl-tRNA (R03652, EC 6.1.1.18). Catalysed by glutaminyl-tRNA synthetase: SU48_11710.
* Glutaminyl-tRNA <=> L-Glutamyl-tRNA(Gln). Glutaminyl-tRNA + L-Glutamate + Orthophosphate + ADP <=> L-Glutamyl-tRNA(Gln) + L-Glutamine + ATP + H2O (R03905, EC 6.3.5.7). Catalysed by aspartyl-tRNA(Asn)/glutamyl-tRNA(Gln) amidotransferase subunit A: SU48_05870, SU48_08925; aspartyl-tRNA(Asn)/glutamyl-tRNA(Gln) amidotransferase subunit B: SU48_02630; aspartyl-tRNA(Asn)/glutamyl-tRNA(Gln) amidotransferase subunit C: SU48_05655.
* 2',3'-Cyclic CMP <=> 3'-CMP. 2',3'-Cyclic CMP + H2O <=> 3'-CMP (R03929, EC 3.1.4.16). Catalysed by 2',3'-cyclic-nucleotide 2'-phosphodiesterase / 3'-nucleotidase: cpdB; 2',3'-cyclic-nucleotide 2'-phosphodiesterase / phosphoenolpyruvate phosphatase: SU48_08795.
* 3'-CMP <=> Cytidine. 3'-CMP + H2O <=> Cytidine + Orthophosphate (R02370, EC 3.1.3.6). Catalysed by 2',3'-cyclic-nucleotide 2'-phosphodiesterase / 3'-nucleotidase: cpdB; 5'/3'-nucleotidase: SU48_01320.
* Globoside <=> alpha-D-Galactosyl-(1->4)-beta-D-galactosyl-(1->4)-beta-D-glucosyl-(1<->1)-ceramide. alpha-D-Galactosyl-(1->4)-beta-D-galactosyl-(1->4)-beta-D-glucosyl-(1<->1)-ceramide + N-Acetyl-D-galactosamine <=> Globoside + H2O (R04184, EC 3.2.1.52). Catalysed by hexosaminidase: SU48_07450.
* 2-Methylbut-2-enoyl-CoA <=> (S)-2-Methylbutanoyl-CoA. (S)-2-Methylbutanoyl-CoA + Acceptor <=> 2-Methylbut-2-enoyl-CoA + Reduced acceptor (R03172, EC 1.3.8.7). Catalysed by acyl-CoA dehydrogenase: SU48_06985.
* N-Acetyl-D-galactosaminyl-(N-acetylneuraminyl)-D-galactosyl-D-glucosylceramide <=> GM3. N-Acetyl-D-galactosaminyl-(N-acetylneuraminyl)-D-galactosyl-D-glucosylceramide + H2O <=> GM3 + N-Acetyl-D-galactosamine (R04586, EC 3.2.1.52). Catalysed by hexosaminidase: SU48_07450.
* Phenylpropanoate <=> cis-3-(Carboxy-ethyl)-3,5-cyclo-hexadiene-1,2-diol. Phenylpropanoate + Oxygen + NADH + H+ <=> cis-3-(Carboxy-ethyl)-3,5-cyclo-hexadiene-1,2-diol + NAD+ (R06782, EC 1.14.12.19). Catalysed by 3-phenylpropionate/trans-cinnamate dioxygenase ferredoxin component: SU48_11975.
* 5-Hydroxyindoleacetaldehyde <=> 5-Hydroxyindoleacetate. 5-Hydroxyindoleacetaldehyde + NAD+ + H2O <=> 5-Hydroxyindoleacetate + H+ + NADH (R04903, EC 1.2.1.3). Catalysed by aldehyde dehydrogenase (NAD+): SU48_13485.
* L-Selenocystathionine <=> Selenohomocysteine. L-Selenocystathionine + H2O <=> Selenohomocysteine + Ammonia + Pyruvate (R04941, EC 4.4.1.13). Catalysed by cysteine-S-conjugate beta-lyase: SU48_10165.
* Selenohomocysteine <=> L-Selenomethionine. Selenohomocysteine + 5-Methyltetrahydropteroyltri-L-glutamate <=> L-Selenomethionine + Tetrahydropteroyltri-L-glutamate (R09365, EC 2.1.1.13). Catalysed by 5-methyltetrahydrofolate--homocysteine methyltransferase: metH.
* L-Selenomethionine <=> Selenomethionyl-tRNA(Met). ATP + L-Selenomethionine + tRNA(Met) <=> AMP + Diphosphate + Selenomethionyl-tRNA(Met) (R04773, EC 6.1.1.10). Catalysed by methionyl-tRNA synthetase: SU48_09670.
* GA2 <=> Lactosylceramide. GA2 + H2O <=> Lactosylceramide + N-Acetyl-D-galactosamine (R03492, EC 3.2.1.52). Catalysed by hexosaminidase: SU48_07450.
* 2',3'-Cyclic GMP <=> Guanosine 3'-phosphate. 2',3'-Cyclic GMP + H2O <=> Guanosine 3'-phosphate (R05135, EC 3.1.4.16). Catalysed by 2',3'-cyclic-nucleotide 2'-phosphodiesterase / 3'-nucleotidase: cpdB; 2',3'-cyclic-nucleotide 2'-phosphodiesterase / phosphoenolpyruvate phosphatase: SU48_08795.
* Guanosine 3'-phosphate <=> Guanosine. Guanosine 3'-phosphate + H2O <=> Guanosine + Orthophosphate (R02148, EC 3.1.3.6). Catalysed by 2',3'-cyclic-nucleotide 2'-phosphodiesterase / 3'-nucleotidase: cpdB; 5'/3'-nucleotidase: SU48_01320.
* trans-3-Chloroacrylic acid <=> trans-3-Chloroallyl aldehyde. trans-3-Chloroallyl aldehyde + H2O <=> trans-3-Chloroacrylic acid + 2 H+ (R05237, EC 1.2.1.3). Catalysed by aldehyde dehydrogenase (NAD+): SU48_13485.
* cis-3-Chloroacrylic acid <=> cis-3-Chloroallyl aldehyde. cis-3-Chloroallyl aldehyde + H2O <=> cis-3-Chloroacrylic acid + 2 H+ (R05238, EC 1.2.1.3). Catalysed by aldehyde dehydrogenase (NAD+): SU48_13485.
* Chloroacetic acid <=> Chloroacetaldehyde. Chloroacetaldehyde + NAD+ + H2O <=> Chloroacetic acid + NADH + H+ (R05286, EC 1.2.1.3). Catalysed by aldehyde dehydrogenase (NAD+): SU48_13485.
* Adipyl-CoA <=> 5-Carboxy-2-pentenoyl-CoA. Adipyl-CoA + FAD <=> 5-Carboxy-2-pentenoyl-CoA + FADH2 (R06943, EC 1.3.99.-). Catalysed by acyl-CoA dehydrogenase: SU48_11580.
* 4-Chlorocatechol <=> 5-Chloro-2-hydroxymuconic semialdehyde. 4-Chlorocatechol + Oxygen <=> 5-Chloro-2-hydroxymuconic semialdehyde (R05406, EC 1.13.11.2). Catalysed by catechol 2,3-dioxygenase: SU48_11965.
* L-Allothreonine <=> Glycine. L-Allothreonine <=> Glycine + Acetaldehyde (R06171, EC 4.1.2.48). Catalysed by threonine aldolase: SU48_09735.
* Linamarin <=> Acetone cyanohydrin. Linamarin + H2O <=> Acetone cyanohydrin + beta-D-Glucose (R10040, EC 3.2.1.21). Catalysed by beta-glucosidase: SU48_13250.
* Acyl-[acyl-carrier protein] <=> Acyl phosphate. Acyl-[acyl-carrier protein] + Orthophosphate <=> Acyl phosphate + Acyl-carrier protein (R12240, EC 2.3.1.274). Catalysed by phosphate acyltransferase: SU48_11260.
* Daidzin <=> Daidzein. Daidzin + H2O <=> Daidzein + beta-D-Glucose (R13051, EC 3.2.1.21). Catalysed by beta-glucosidase: SU48_13250.
* Acyl-[acyl-carrier protein] + Malonyl-[acyl-carrier protein] <=> 3-Oxoacyl-[acyl-carrier protein] + CO2 + Acyl-carrier protein (R02768, EC 2.3.1.179). Catalysed by 3-oxoacyl-[acyl-carrier-protein] synthase II: SU48_11530.

## Other genes on the map
* SU48_02040: ATP synthase [K02109]
* SU48_02070: ATP synthase subunit A [K02117; EC 7.1.2.2, 7.2.2.1]
* SU48_02075: ATP synthase subunit B [K02118]
* SU48_02060: ATP synthase subunit C [K02119]
* SU48_02080: ATP synthase subunit D [K02120]
* SU48_02055: ATP synthase subunit E [K02121]
* SU48_02065: ATP synthase subunit F [K02122]
* SU48_02045: ATP synthase subunit I [K02123]
* SU48_02050: ATP synthase subunit K [K02124]
* SU48_02570: cytochrome C oxidase subunit II [K02275; EC 7.1.1.9]
* SU48_08895: penicillin-binding protein [K03587; EC 3.4.16.4]
* SU48_12210: NADH dehydrogenase [K03885; EC 1.6.5.9]
* SU48_04585: glycosyl transferase [K05366; EC 2.4.99.28, 3.4.16.4]
* SU48_05450: penicillin-binding protein [K05366; EC 2.4.99.28, 3.4.16.4]
* SU48_12010: peptidoglycan glycosyltransferase [K05366; EC 2.4.99.28, 3.4.16.4]
* SU48_06635: penicillin-binding protein [K05515; EC 3.4.16.4]
* SU48_00230: D-alanyl-D-alanine carboxypeptidase [K07259; EC 3.4.16.4, 3.4.21.-]
* SU48_02565: cytochrome C oxidase subunit III [K15408; EC 7.1.1.9]
* SU48_07575: DoxX family protein [K16937; EC 1.8.5.2]

The pathway described above: Metabolic pathways - Deinococcus puniceus
KEGG pathway dpu01100

## Modules complete in this genome
* Shikimate pathway, phosphoenolpyruvate + erythrose-4P => chorismate (M00022)
* Tryptophan biosynthesis, chorismate => tryptophan (M00023)
* C10-C20 isoprenoid biosynthesis, bacteria (M00364)
* Histidine biosynthesis, PRPP => histidine (M00026)
* Lysine biosynthesis, mediated by LysW, 2-aminoadipate => lysine (M00031)
* De novo purine biosynthesis, PRPP + glutamine => IMP (M00048)
* Adenine ribonucleotide biosynthesis, IMP => ADP,ATP (M00049)
* Guanine ribonucleotide biosynthesis, IMP => GDP,GTP (M00050)
* Pyrimidine ribonucleotide biosynthesis, UMP => UDP/UTP,CDP/CTP (M00052)
* beta-Oxidation, acyl-CoA synthesis (M00086)
* NADH:quinone oxidoreductase, prokaryotes (M00144)
* Succinate dehydrogenase, prokaryotes (M00149)
* Citrate cycle, first carbon oxidation, oxaloacetate => 2-oxoglutarate (M00010)
* Citrate cycle, second carbon oxidation, 2-oxoglutarate => oxaloacetate (M00011)
* Glyoxylate cycle (M00012)
* Glycolysis, core module involving three-carbon compounds (M00002)
* Gluconeogenesis, oxaloacetate => fructose-6P (M00003)
* PRPP biosynthesis, ribose-5P => PRPP (M00005)
* Lysine biosynthesis, 2-oxoglutarate => 2-oxoadipate (M00433)
* Pentose phosphate pathway, oxidative phase, glucose-6P => ribulose-5P (M00006)
* Glycolysis (Embden-Meyerhof pathway), glucose => pyruvate (M00001)
* Citrate cycle (TCA cycle, Krebs cycle) (M00009)
* Proline biosynthesis, glutamate => proline (M00015)
* Threonine biosynthesis, aspartate => homoserine => threonine (M00018)
* Coenzyme A biosynthesis, pantothenate => CoA (M00120)
* C5 isoprenoid biosynthesis, non-mevalonate pathway (M00096)
* Lycopene biosynthesis, geranylgeranyl-PP => lycopene (M00097)
* Assimilatory sulfate reduction, sulfate => H2S (M00176)
* Cytochrome c oxidase, prokaryotes (M00155)
* Glycine cleavage system (M00621)
* Trehalose biosynthesis, D-glucose-1P => trehalose (M00565)
* Phosphate acetyltransferase-acetate kinase pathway, acetyl-CoA => acetate (M00579)
* Leucine biosynthesis, 2-oxoisovalerate => 2-oxoisocaproate (M00432)
* Fatty acid biosynthesis, initiation (M00082)
* Fatty acid biosynthesis, elongation (M00083)
* CAM (Crassulacean acid metabolism), dark (M00168)
* Pyruvate oxidation, pyruvate => acetyl-CoA (M00307)
* Arginine biosynthesis, ornithine => arginine (M00844)
* Glycogen biosynthesis, glucose-1P => glycogen/starch (M00854)
* Lipoic acid biosynthesis, plants and bacteria, octanoyl-ACP => dihydrolipoyl-E2/H (M00881)
* Molybdenum cofactor biosynthesis, GTP => molybdenum cofactor (M00880)
* Proline degradation, proline => glutamate (M00970)
* UDP-GlcNAc biosynthesis, prokaryotes, Fru-6P => UDP-GlcNAc (M00909)
* Pyridoxal phosphate biosynthesis, R5P + glyceraldehyde-3P + glutamine => pyridoxal-P (M00916)
* Menaquinone biosynthesis, futalosine pathway (M00930)
* UDP-MurNAc biosynthesis, Fru-6P => UDP-MurNAc (M00995)

## Related pathways
* Glycolysis / Gluconeogenesis; Citrate cycle (TCA cycle); Pentose phosphate pathway; Pentose and glucuronate interconversions; Fructose and mannose metabolism; Galactose metabolism; Ascorbate and aldarate metabolism; Fatty acid biosynthesis; Fatty acid degradation; Ubiquinone and other terpenoid-quinone biosynthesis; Oxidative phosphorylation; Arginine biosynthesis; Purine metabolism; Pyrimidine metabolism; Alanine, aspartate and glutamate metabolism; Glycine, serine and threonine metabolism; Monobactam biosynthesis; Cysteine and methionine metabolism; Valine, leucine and isoleucine degradation; Valine, leucine and isoleucine biosynthesis; Lysine biosynthesis; Lysine degradation; Penicillin and cephalosporin biosynthesis; Arginine and proline metabolism; Carbapenem biosynthesis; Histidine metabolism; Tyrosine metabolism; Phenylalanine metabolism; Benzoate degradation; Tryptophan metabolism; Phenylalanine, tyrosine and tryptophan biosynthesis; Novobiocin biosynthesis; beta-Alanine metabolism; Taurine and hypotaurine metabolism; Selenocompound metabolism; Cyanoamino acid metabolism; D-Amino acid metabolism; Glutathione metabolism; Starch and sucrose metabolism; Other glycan degradation; Amino sugar and nucleotide sugar metabolism; Streptomycin biosynthesis; O-Antigen nucleotide sugar biosynthesis; O-Antigen repeat unit biosynthesis; Exopolysaccharide biosynthesis; Peptidoglycan biosynthesis; Teichoic acid biosynthesis; Glycerolipid metabolism; Inositol phosphate metabolism; Glycerophospholipid metabolism; alpha-Linolenic acid metabolism; Sphingolipid metabolism; Pyruvate metabolism; Xylene degradation; Chloroalkane and chloroalkene degradation; Aminobenzoate degradation; Glyoxylate and dicarboxylate metabolism; Propanoate metabolism; Styrene degradation; Butanoate metabolism; C5-Branched dibasic acid metabolism; One carbon pool by folate; Methane metabolism; Carbon fixation by Calvin cycle; Other carbon fixation pathways; Thiamine metabolism; Riboflavin metabolism; Vitamin B6 metabolism; Nicotinate and nicotinamide metabolism; Pantothenate and CoA biosynthesis; Biotin metabolism; Lipoic acid metabolism; Folate biosynthesis; Porphyrin metabolism; Terpenoid backbone biosynthesis; Carotenoid biosynthesis; Pinene, camphor and geraniol degradation; Nitrogen metabolism; Sulfur metabolism; Degradation of flavonoids; Biosynthesis of various plant secondary metabolites; Biosynthesis of unsaturated fatty acids; Biosynthesis of enediyne antibiotics
